Histidine metabolism in Delftia acidovorans (strain DSM 14801 / SPH-1)
Subsystem of Path2Models BMID000000141822, a genome-scale metabolic model of Delftia acidovorans (strain DSM 14801 / SPH-1). It holds 19 reactions and 40 genes.
The model assigns no subsystems; reactions are grouped by the KEGG pathway of their KEGG reaction, so a group may be only a fragment of its pathway. Arrows are two-way because the pipeline did not curate directions.

1. 4-imidazolone-5-propanoate amidohydrolase (MNXR55662_i), EC 3.5.2.7
   H(+) + H2O + 4-Imidazolone-5-propanoate <-> H(+) + N-formimidoyl-L-glutamate(1-)  (intracellular)
   Genes: hutI [Daci_0152] or MetaCyc_GHK3_152_MONOMER

2. N-Formimino-L-glutamate iminohydrolase (MNXR2274_i), EC 3.5.3.13
   H2O + N-formimidoyl-L-glutamate(1-) <-> N-formyl-L-glutamate(2-) + NH4(+)  (intracellular)
   Genes: DACI_RS00765 [Daci_0155] or MetaCyc_GHK3_155_MONOMER

3. N-Formyl-L-glutamate amidohydrolase (MNXR31971_i), EC 3.5.1.68
   formate + L-glutamate <-> N-formyl-L-glutamate(2-) + H2O  (intracellular)
   Genes: hutG [Daci_0156] or DACI_RS27680 [Daci_5471] or MetaCyc_GHK3_156_MONOMER or MetaCyc_GHK3_898_MONOMER or MetaCyc_GHK3_5553_MONOMER

4. L-histidine ammonia-lyase (urocanate-forming) (MNXR2963_i), EC 4.3.1.3
   NH4(+) + trans-urocanate <-> L-histidine zwitterion  (intracellular)
   Genes: hutH [Daci_0149] or MetaCyc_GHK3_149_MONOMER

5. L-histidinal:NAD+ oxidoreductase (MNXR59227_i), EC 1.1.1.23
   H2O + L-histidinal + NAD(+) <-> 2 H(+) + NADH(2-) + L-histidine zwitterion  (intracellular)
   Genes: hisD [Daci_5524] or MetaCyc_GHK3_5608_MONOMER

6. Imidazole acetaldehyde:NAD+ oxidoreductase (MNXR3098_i), EC 1.2.1.3
   2 H(+) + NADH(2-) + imidazole-4-acetate <-> imidazole-4-acetaldehyde + H2O + NAD(+)  (intracellular)
   Genes: DACI_RS01235 [Daci_0247] or DACI_RS01670 [Daci_0333] or DACI_RS24665 [Daci_4882] or exaC [Daci_5650] or MetaCyc_GHK3_3399_MONOMER

7. L-Histidinol:NAD+ oxidoreductase (MNXR58251_i), EC 1.1.1.23
   H(+) + NADH(2-) + L-histidinal <-> L-histidinol(1+) + NAD(+)  (intracellular)
   Genes: hisD [Daci_5524] or MetaCyc_GHK3_5608_MONOMER

8. L-Histidinol-phosphate phosphohydrolase (MNXR2969_i), EC 3.1.3.15
   L-histidinol(1+) + phosphate <-> L-histidinol phosphate(1-) + H2O  (intracellular)
   Genes: MetaCyc_GHK3_1309_MONOMER

9. 5-Amino-2-oxopentanoate:2-oxoglutarate aminotransferase (MNXR31722_i), EC 2.6.1.9
   3-(imidazol-4-yl)-2-oxopropyl phosphate(2-) + L-glutamate <-> L-histidinol phosphate(1-) + 2-oxoglutarate  (intracellular)
   Genes: DACI_RS00760 [Daci_0154] or DACI_RS14065 [Daci_2805] or hisC [Daci_5521] or MetaCyc_GHK3_154_MONOMER or MetaCyc_GHK3_5605_MONOMER

10. R00270 (MNXR14553_i)
   H(+) + H2O + 4-oxoglutaramate <-> H(+) + NH4(+) + 2-oxoglutarate  (intracellular)

11. N-Formimino-L-glutamate formiminohydrolase (MNXR33152_i), EC 3.5.3.8
   H2O + N-formimidoyl-L-glutamate(1-) <-> formamide + L-glutamate  (intracellular)

12. R04558 (MNXR31741_i), EC 2.4.2.-, 4.1.3.-
   H(+) + D-erythro-1-(imidazol-4-yl)glycerol 3-phosphate(2-) + 5-amino-1-(5-phospho-D-ribosyl)imidazole-4-carboxamide(2-) + L-glutamate <-> 5-[(5-phospho-1-deoxy-D-ribulos-1-ylimino)methylamino]-1-(5-phospho-D-ribosyl)imidazole-4-carboxamide + L-glutamine zwitterion  (intracellular)
   Genes: hisF [Daci_5548] or hisH [Daci_5519] or MetaCyc_GHK3_5632_MONOMER

13. N-(5'-Phospho-D-ribosylformimino)-5-amino-1- (5''-phospho-D-ribosyl)-4-imidazolecarboxamide ketol-isomerase (MNXR4439_i), EC 5.3.1.16
   1-(5-phospho-D-ribosyl)-5-[(5-phospho-D-ribosylamino)methylideneamino]imidazole-4-carboxamide(4-) <-> 5-[(5-phospho-1-deoxy-D-ribulos-1-ylimino)methylamino]-1-(5-phospho-D-ribosyl)imidazole-4-carboxamide  (intracellular)
   Genes: hisA [Daci_5518] or MetaCyc_GHK3_5602_MONOMER

14. 4,5-Dihydro-4-oxo-5-imidazolepropanoate hydro-lyase (MNXR56038_i), EC 4.2.1.49
   H(+) + 4-Imidazolone-5-propanoate <-> H(+) + H2O + trans-urocanate  (intracellular)
   Genes: hutU [Daci_0150] or MetaCyc_GHK3_150_MONOMER

15. 1-(5-phospho-D-ribosyl)-ATP:diphosphate phospho-alpha-D-ribosyl-transferase (MNXR55088_i), EC 2.4.2.17
   ATP + 5-phosphoribosyl diphosphate <-> diphosphate(3-) + 1-(5-phospho-D-ribosyl)-ATP  (intracellular)
   Genes: DACI_RS25330 [Daci_5010] or hisG [Daci_5526] or MetaCyc_GHK3_5610_MONOMER

16. Phosphoribosyl-ATP pyrophosphohydrolase (MNXR4426_i), EC 3.6.1.31
   H(+) + diphosphate(3-) + 1-(5-phosphoribosyl)-5'-AMP <-> 1-(5-phospho-D-ribosyl)-ATP + H2O  (intracellular)
   Genes: DACI_RS28075 [Daci_5550] or MetaCyc_GHK3_5634_MONOMER

17. D-erythro-1-(Imidazol-4-yl)glycerol 3-phosphate hydro-lyase (MNXR3090_i), EC 4.2.1.19
   3-(imidazol-4-yl)-2-oxopropyl phosphate(2-) + H2O <-> D-erythro-1-(imidazol-4-yl)glycerol 3-phosphate(2-)  (intracellular)
   Genes: hisB [Daci_5520] or MetaCyc_GHK3_5604_MONOMER

18. 1-(5-phospho-D-ribosyl)-AMP 1,6-hydrolase (MNXR4424_i), EC 3.5.4.19
   1-(5-phospho-D-ribosyl)-5-[(5-phospho-D-ribosylamino)methylideneamino]imidazole-4-carboxamide(4-) <-> 1-(5-phosphoribosyl)-5'-AMP + H2O  (intracellular)
   Genes: hisI [Daci_5549] or MetaCyc_GHK3_5633_MONOMER

19. R04282 (MNXR59621_i)
   H(+) + H2O + 4-Imidazolone-5-propanoate <-> H(+) + formyl-isoglutamine  (intracellular)